Biosynthesis of secondary metabolites - Planococcus shixiaomingii (part 2 of 2)
KEGG pathway pshx01110
Organism: Planococcus shixiaomingii (Prokaryotes > Bacteria > Bacilli > Planococcus)
Genes are placed on KEGG's reference pathway by orthology. The organism may not use every step.
Only part of this genome's gene assignments is listed here.

[Further reactions]
Acetyl-CoA <=> Malonyl-CoA. ATP + Acetyl-CoA + HCO3- <=> ADP + Orthophosphate + Malonyl-CoA (R00742, EC 6.4.1.2). Catalysed by acetyl-CoA carboxylase, biotin carboxylase subunit: accC (QWY21_08600), QWY21_13150; acetyl-CoA carboxylase carboxyl transferase subunit alpha: accA (QWY21_07405); acetyl-CoA carboxylase carboxyl transferase subunit beta: accD (QWY21_07400).
Acetaldehyde <=> Acetate. Acetaldehyde + NAD+ + H2O <=> Acetate + NADH + H+ (R00710, EC 1.2.1.3). Catalysed by aldehyde dehydrogenase (NAD+): QWY21_13620.
Acetate <=> Acetyl-CoA. ATP + Acetate + CoA <=> AMP + Diphosphate + Acetyl-CoA (R00235, EC 6.2.1.1). Catalysed by acetyl-CoA synthetase: acsA (QWY21_07170), QWY21_07235.
Propanoyl-CoA + Acetyl-CoA <=> 2-Methylacetoacetyl-CoA. Propanoyl-CoA + Acetyl-CoA <=> CoA + 2-Methylacetoacetyl-CoA (R00927, EC 2.3.1.16). Catalysed by acetyl-CoA acyltransferase: QWY21_02415, QWY21_06425.
cis-beta-D-Glucosyl-2-hydroxycinnamate <=> cis-2-Hydroxycinnamate. cis-beta-D-Glucosyl-2-hydroxycinnamate + H2O <=> cis-2-Hydroxycinnamate + D-Glucose (R04998, EC 3.2.1.21). Catalysed by beta-glucosidase: QWY21_03420.
Acetaldehyde <=> Acetate. Acetaldehyde + NADP+ + H2O <=> Acetate + NADPH + H+ (R00711, EC 1.2.1.-). Catalysed by aldehyde dehydrogenase: QWY21_16885.
Malonyl-CoA <=> Dodecanoyl-[acyl-carrier protein]. Malonyl-CoA + Acetyl-CoA <=> Dodecanoyl-[acyl-carrier protein] (R11671). Catalysed by 3-oxoacyl-[acyl-carrier protein] reductase: fabG (QWY21_01520), QWY21_01985, QWY21_04375, QWY21_04955, QWY21_12515, fabG (QWY21_12795); enoyl-[acyl-carrier protein] reductase I: fabI (QWY21_13700); [acyl-carrier-protein] S-malonyltransferase: fabD.
L-Aspartate <=> Oxaloacetate. L-Aspartate + 2-Oxoglutarate <=> Oxaloacetate + L-Glutamate (R00355, EC 2.6.1.1). Catalysed by aspartate aminotransferase: QWY21_11765.
Oxaloacetate <=> Phosphoenolpyruvate. ATP + Oxaloacetate <=> ADP + Phosphoenolpyruvate + CO2 (R00341, EC 4.1.1.49). Catalysed by phosphoenolpyruvate carboxykinase (ATP): pckA (QWY21_06970).
Pyruvate <=> Phosphoenolpyruvate. ATP + Pyruvate <=> ADP + Phosphoenolpyruvate (R00200, EC 2.7.1.40). Catalysed by pyruvate kinase: pyk (QWY21_07415).
Pyruvate <=> Acetyl-CoA. Pyruvate + CoA + NAD+ <=> Acetyl-CoA + CO2 + NADH + H+ (R00209, EC 1.2.1.104). Catalysed by pyruvate dehydrogenase E1 component subunit alpha: pdhA (QWY21_13365); pyruvate dehydrogenase E1 component subunit beta: QWY21_13360; dihydrolipoyl dehydrogenase: lpdA; pyruvate dehydrogenase E2 component (dihydrolipoyllysine-residue acetyltransferase): QWY21_12160, QWY21_13355.
L-Tyrosine <=> 3-(4-Hydroxyphenyl)pyruvate. L-Tyrosine + 2-Oxoglutarate <=> 3-(4-Hydroxyphenyl)pyruvate + L-Glutamate (R00734, EC 2.6.1.1, 2.6.1.9). Catalysed by aspartate aminotransferase: QWY21_11765; histidinol-phosphate aminotransferase: hisC.
Dimethylallyl diphosphate <=> tRNA containing 6-isopentenyladenosine. Dimethylallyl diphosphate + tRNA adenine <=> Diphosphate + tRNA containing 6-isopentenyladenosine (R01122, EC 2.5.1.75). Catalysed by tRNA dimethylallyltransferase: miaA (QWY21_12445).
Dimethylallyl diphosphate <=> 1-Hydroxy-2-methyl-2-butenyl 4-diphosphate. Dimethylallyl diphosphate + 2 Oxidized ferredoxin + H2O <=> 1-Hydroxy-2-methyl-2-butenyl 4-diphosphate + 2 Reduced ferredoxin + 2 H+ (R08210, EC 1.17.7.4). Catalysed by 4-hydroxy-3-methylbut-2-en-1-yl diphosphate reductase: QWY21_08390.
Menaquinone <=> Menaquinol. Menaquinone + H+ + NADH <=> Menaquinol + NAD+ (R02964, EC 1.6.5.2). Catalysed by NAD(P)H dehydrogenase (quinone): wrbA (QWY21_02250); NAD(P)H dehydrogenase (quinone): QWY21_17460.
Phylloquinol <=> Phylloquinone. Phylloquinone + NADH + H+ <=> Phylloquinol + NAD+ (R03816, EC 1.6.5.2). Catalysed by NAD(P)H dehydrogenase (quinone): wrbA; NAD(P)H dehydrogenase (quinone): QWY21_17460.
L-Valine <=> 3-Methyl-2-oxobutanoic acid. L-Valine + H2O + NAD+ <=> 3-Methyl-2-oxobutanoic acid + Ammonia + NADH + H+ (R01434, EC 1.4.1.9). Catalysed by leucine dehydrogenase: QWY21_08680.
L-Isoleucine <=> (S)-3-Methyl-2-oxopentanoic acid. L-Isoleucine + NAD+ + H2O <=> (S)-3-Methyl-2-oxopentanoic acid + Ammonia + NADH + H+ (R02196, EC 1.4.1.9). Catalysed by leucine dehydrogenase: QWY21_08680.
2-Oxoglutarate <=> Succinyl-CoA. 2-Oxoglutarate + CoA + NAD+ <=> Succinyl-CoA + CO2 + NADH + H+ (R08549, EC 1.2.1.105). Catalysed by 2-oxoglutarate dehydrogenase E1 component: QWY21_11440; dihydrolipoyl dehydrogenase: lpdA; 2-oxoglutarate dehydrogenase E2 component (dihydrolipoamide succinyltransferase): odhB (QWY21_11435).
L-Glutamate <=> 2-Oxoglutarate. 2 L-Glutamate + NADP+ <=> L-Glutamine + 2-Oxoglutarate + NADPH + H+ (R00114, EC 1.4.1.13). Catalysed by glutamate synthase (NADPH) large chain: gltB (QWY21_16970); glutamate synthase (NADPH) small chain: QWY21_16965.
L-Glutamate <=> L-Glutamyl 5-phosphate. ATP + L-Glutamate <=> ADP + L-Glutamyl 5-phosphate (R00239, EC 2.7.2.11). Catalysed by glutamate 5-kinase: proB (QWY21_18840).
Uroporphyrinogen I <=> Coproporphyrinogen I. Uroporphyrinogen I <=> Coproporphyrinogen I + 4 CO2 (R04972, EC 4.1.1.37). Catalysed by uroporphyrinogen decarboxylase: hemE.
Coproporphyrinogen III <=> Coproporphyrin III. Coproporphyrinogen III + 3 Oxygen <=> Coproporphyrin III + 3 Hydrogen peroxide (R04178, EC 1.3.3.15). Catalysed by protoporphyrinogen/coproporphyrinogen III oxidase: QWY21_01495, hemY.
Heme <=> Heme O. Heme + H2O + trans,trans-Farnesyl diphosphate <=> Heme O + Diphosphate (R07411, EC 2.5.1.141). Catalysed by heme o synthase: cyoE (QWY21_13260).
Heme O <=> Heme A. Heme O + H2O + 2 Acceptor <=> Heme A + 2 Reduced acceptor (R07412, EC 1.17.99.9). Catalysed by heme a synthase: QWY21_13265.
Heme <=> 5-Oxo-delta-bilirubin. Heme + 5 Reduced acceptor + 4 Oxygen <=> 5-Oxo-delta-bilirubin + Fe2+ + Formaldehyde + 5 Acceptor + 4 H2O (R10468, EC 1.14.99.48). Catalysed by heme oxygenase (staphylobilin-producing): QWY21_02340.
3-Phospho-D-glycerate <=> 3-Phospho-D-glyceroyl phosphate. ATP + 3-Phospho-D-glycerate <=> ADP + 3-Phospho-D-glyceroyl phosphate (R01512, EC 2.7.2.3). Catalysed by phosphoglycerate kinase: QWY21_06220.
3-Phospho-D-glycerate <=> 3-Phosphonooxypyruvate. 3-Phospho-D-glycerate + NAD+ <=> 3-Phosphonooxypyruvate + NADH + H+ (R01513, EC 1.1.1.95). Catalysed by D-3-phosphoglycerate dehydrogenase / 2-oxoglutarate reductase: serA (QWY21_16570).
L-Serine <=> Pyruvate. L-Serine <=> Pyruvate + Ammonia (R00220, EC 4.3.1.17, 4.3.1.19). Catalysed by L-serine dehydratase: sdaAA (QWY21_12820), sdaAB (QWY21_12825); threonine dehydratase: QWY21_00665.
L-Serine <=> O-Phospho-L-serine. O-Phospho-L-serine + H2O <=> L-Serine + Orthophosphate (R00582, EC 3.1.3.3). Catalysed by phosphoserine phosphatase: QWY21_16565.
L-Cystathionine <=> L-Cysteine. L-Cystathionine + H2O <=> L-Cysteine + Ammonia + 2-Oxobutanoate (R01001, EC 4.4.1.1). Catalysed by cystathionine gamma-lyase / homocysteine desulfhydrase: QWY21_15930.
L-Cystathionine <=> L-Homocysteine. L-Cystathionine + H2O <=> L-Homocysteine + Ammonia + Pyruvate (R01286, EC 4.4.1.13). Catalysed by cysteine-S-conjugate beta-lyase: metC (QWY21_04435); cysteine-S-conjugate beta-lyase: QWY21_04330.
2-(2'-Methylthio)ethylmalic acid <=> 3-(2'-Methylthio)ethylmalic acid (R08620, EC 4.2.1.170). Catalysed by 3-isopropylmalate/(R)-2-methylmalate dehydratase large subunit: leuC.
2-Oxo-5-methylthiopentanoic acid <=> Homomethionine. 2-Oxo-5-methylthiopentanoic acid + L-Amino acid <=> Homomethionine + 2-Oxo acid (R08622, EC 2.6.1.-). Catalysed by branched-chain amino acid aminotransferase: ilvE, QWY21_18905.
L-Homocysteine <=> L-Methionine. S-Methyl-L-methionine + L-Homocysteine <=> 2 L-Methionine (R11063, EC 2.1.1.10). Catalysed by homocysteine S-methyltransferase: mmuM (QWY21_19190).
D-Glycerate <=> 2-Phospho-D-glycerate. D-Glycerate + ATP <=> 2-Phospho-D-glycerate + ADP (R08572, EC 2.7.1.165). Catalysed by glycerate 2-kinase: QWY21_03885, QWY21_17545.
2-Phospho-D-glycerate <=> Phosphoenolpyruvate. 2-Phospho-D-glycerate <=> Phosphoenolpyruvate + H2O (R00658, EC 4.2.1.11). Catalysed by enolase 1/2/3: eno (QWY21_06235).
2-Phospho-D-glycerate <=> 3-Phospho-D-glycerate (R01518, EC 5.4.2.11, 5.4.2.12). Catalysed by 2,3-bisphosphoglycerate-dependent phosphoglycerate mutase: QWY21_01115, QWY21_16715; 2,3-bisphosphoglycerate-independent phosphoglycerate mutase: gpmI (QWY21_06230).
Ammonia <=> L-Glutamine. L-Glutamine + H2O <=> L-Glutamate + Ammonia (R00256, EC 3.5.1.2, 6.3.5.5). Catalysed by glutaminase: QWY21_16350; carbamoyl-phosphate synthase large subunit: QWY21_00315, carB, QWY21_14505; carbamoyl-phosphate synthase small subunit: QWY21_00320, QWY21_12995; phosphoribosylformylglycinamidine synthase subunit PurQ / glutaminase: purQ (QWY21_05145).
L-Proline <=> (S)-1-Pyrroline-5-carboxylate. L-Proline + NAD+ <=> (S)-1-Pyrroline-5-carboxylate + NADH + H+ (R01248, EC 1.5.1.2). Catalysed by pyrroline-5-carboxylate reductase: proC (QWY21_08775).
L-Proline <=> (S)-1-Pyrroline-5-carboxylate. L-Proline + NADP+ <=> (S)-1-Pyrroline-5-carboxylate + NADPH + H+ (R01251, EC 1.5.1.2). Catalysed by pyrroline-5-carboxylate reductase: proC.
L-Proline <=> (S)-1-Pyrroline-5-carboxylate. L-Proline + Quinone <=> (S)-1-Pyrroline-5-carboxylate + Hydroquinone (R01253, EC 1.5.5.2). Catalysed by proline dehydrogenase: QWY21_01615, QWY21_01655.
ATP + Glycerol <=> ADP + sn-Glycerol 3-phosphate (R00847, EC 2.7.1.30). Catalysed by glycerol kinase: glpK (QWY21_14610).
Links D-Glyceraldehyde and D-Glycerate. D-Glyceraldehyde + NAD+ + H2O <=> D-Glycerate + NADH + H+ (R01752, EC 1.2.1.3). Catalysed by aldehyde dehydrogenase (NAD+): QWY21_13620.
CDP-diacylglycerol <=> Phosphatidylserine. CDP-diacylglycerol + L-Serine <=> CMP + Phosphatidylserine (R01800, EC 2.7.8.8). Catalysed by CDP-diacylglycerol---serine O-phosphatidyltransferase: pssA (QWY21_08155).
Phosphatidylserine <=> Phosphatidylethanolamine. Phosphatidylserine <=> Phosphatidylethanolamine + CO2 (R02055, EC 4.1.1.65). Catalysed by phosphatidylserine decarboxylase: QWY21_08160.
Phosphatidate <=> CDP-diacylglycerol. CTP + Phosphatidate <=> Diphosphate + CDP-diacylglycerol (R01799, EC 2.7.7.41). Catalysed by phosphatidate cytidylyltransferase: QWY21_12650.
Phosphatidate <=> 1-Acyl-sn-glycerol 3-phosphate. Phosphatidate + CoA <=> 1-Acyl-sn-glycerol 3-phosphate + Acyl-CoA (R02241, EC 2.3.1.51). Catalysed by 1-acyl-sn-glycerol-3-phosphate acyltransferase: QWY21_11960.
1,2-Diacyl-sn-glycerol <=> Phosphatidate. ATP + 1,2-Diacyl-sn-glycerol <=> ADP + Phosphatidate (R02240, EC 2.7.1.107). Catalysed by diacylglycerol kinase (ATP): QWY21_05240.
ADP <=> ATP. ATP + NDP <=> ADP + Nucleoside triphosphate (R00331, EC 2.7.4.6). Catalysed by nucleoside-diphosphate kinase: ndk (QWY21_11895).
L-Ornithine <=> L-Glutamate 5-semialdehyde. L-Ornithine + 2-Oxoglutarate <=> L-Glutamate 5-semialdehyde + L-Glutamate (R00667, EC 2.6.1.13). Catalysed by ornithine--oxo-acid transaminase: QWY21_06740.
L-Glutamate 5-semialdehyde <=> L-Glutamyl 5-phosphate. L-Glutamate 5-semialdehyde + Orthophosphate + NADP+ <=> L-Glutamyl 5-phosphate + NADPH + H+ (R03313, EC 1.2.1.41). Catalysed by glutamate-5-semialdehyde dehydrogenase: QWY21_18835.
S-Adenosylmethioninamine + Putrescine <=> Spermidine. S-Adenosylmethioninamine + Putrescine <=> 5'-Methylthioadenosine + Spermidine (R01920, EC 2.5.1.16). Catalysed by spermidine synthase: speE (QWY21_15810), QWY21_19025.
sn-Glycerol 3-phosphate <=> Glycerone phosphate. sn-Glycerol 3-phosphate + NAD+ <=> Glycerone phosphate + NADH + H+ (R00842, EC 1.1.1.94). Catalysed by glycerol-3-phosphate dehydrogenase (NAD(P)+): QWY21_11940.
sn-Glycerol 3-phosphate <=> Glycerone phosphate. sn-Glycerol 3-phosphate + NADP+ <=> Glycerone phosphate + NADPH + H+ (R00844, EC 1.1.1.94). Catalysed by glycerol-3-phosphate dehydrogenase (NAD(P)+): QWY21_11940.
sn-Glycerol 3-phosphate <=> Glycerone phosphate. sn-Glycerol 3-phosphate + FAD <=> Glycerone phosphate + FADH2 (R00848, EC 1.1.5.3). Catalysed by glycerol-3-phosphate dehydrogenase: QWY21_12455.
sn-Glycerol 3-phosphate <=> 1-Acyl-sn-glycerol 3-phosphate. Acyl phosphate + sn-Glycerol 3-phosphate <=> 1-Acyl-sn-glycerol 3-phosphate + Orthophosphate (R12241, EC 2.3.1.275). Catalysed by acyl phosphate:glycerol-3-phosphate acyltransferase: plsY (QWY21_08905), QWY21_16235.
D-Ribulose 5-phosphate <=> D-Xylulose 5-phosphate (R01529, EC 5.1.3.1). Catalysed by ribulose-phosphate 3-epimerase: rpe (QWY21_12850).
2-Polyprenyl-6-methoxy-1,4-benzoquinone <=> 2-Polyprenyl-3-methyl-6-methoxy-1,4-benzoquinone. 2-Polyprenyl-6-methoxy-1,4-benzoquinone + S-Adenosyl-L-methionine <=> 2-Polyprenyl-3-methyl-6-methoxy-1,4-benzoquinone + S-Adenosyl-L-homocysteine (R08774). Catalysed by demethylmenaquinone methyltransferase / 2-methoxy-6-polyprenyl-1,4-benzoquinol methylase: QWY21_11905.
D-Fructose 6-phosphate <=> D-Fructose 1,6-bisphosphate. ATP + D-Fructose 6-phosphate <=> ADP + D-Fructose 1,6-bisphosphate (R00756, EC 2.7.1.11). Catalysed by 6-phosphofructokinase 1: pfkA (QWY21_07410).
D-Fructose 1,6-bisphosphate <=> Glycerone phosphate + D-Glyceraldehyde 3-phosphate (R01068, EC 4.1.2.13). Catalysed by fructose-bisphosphate aldolase, class I: QWY21_04205; fructose-bisphosphate aldolase, class II: QWY21_15660.
D-Glyceraldehyde 3-phosphate <=> Glycerone phosphate (R01015, EC 5.3.1.1). Catalysed by triosephosphate isomerase (TIM): tpiA (QWY21_06225).
D-Glyceraldehyde 3-phosphate <=> 3-Phospho-D-glyceroyl phosphate. D-Glyceraldehyde 3-phosphate + Orthophosphate + NAD+ <=> 3-Phospho-D-glyceroyl phosphate + NADH + H+ (R01061, EC 1.2.1.12, 1.2.1.59). Catalysed by glyceraldehyde 3-phosphate dehydrogenase (phosphorylating): gap (QWY21_06215); glyceraldehyde-3-phosphate dehydrogenase (NAD(P)+) (phosphorylating): QWY21_07475.
D-Glyceraldehyde 3-phosphate <=> 3-Phospho-D-glyceroyl phosphate. D-Glyceraldehyde 3-phosphate + Orthophosphate + NADP+ <=> 3-Phospho-D-glyceroyl phosphate + NADPH + H+ (R01063, EC 1.2.1.59). Catalysed by glyceraldehyde-3-phosphate dehydrogenase (NAD(P)+) (phosphorylating): QWY21_07475.
D-Glyceraldehyde 3-phosphate + D-Fructose 6-phosphate <=> D-Erythrose 4-phosphate + D-Xylulose 5-phosphate. D-Fructose 6-phosphate + D-Glyceraldehyde 3-phosphate <=> D-Erythrose 4-phosphate + D-Xylulose 5-phosphate (R01067, EC 2.2.1.1). Catalysed by transketolase: tkt (QWY21_12320).
D-Glyceraldehyde 3-phosphate + Sedoheptulose 7-phosphate <=> D-Xylulose 5-phosphate + D-Ribose 5-phosphate. Sedoheptulose 7-phosphate + D-Glyceraldehyde 3-phosphate <=> D-Ribose 5-phosphate + D-Xylulose 5-phosphate (R01641, EC 2.2.1.1). Catalysed by transketolase: tkt.
D-Ribose 5-phosphate <=> 5-Phospho-alpha-D-ribose 1-diphosphate. ATP + D-Ribose 5-phosphate <=> AMP + 5-Phospho-alpha-D-ribose 1-diphosphate (R01049, EC 2.7.6.1). Catalysed by ribose-phosphate pyrophosphokinase: QWY21_00275, QWY21_17610.
D-Ribose 5-phosphate <=> D-Ribulose 5-phosphate (R01056, EC 5.3.1.6). Catalysed by ribose 5-phosphate isomerase A: rpiA (QWY21_18330); ribose 5-phosphate isomerase B: rpiB (QWY21_15605).
D-Glyceraldehyde 3-phosphate + Sedoheptulose 7-phosphate <=> D-Erythrose 4-phosphate + D-Fructose 6-phosphate. Sedoheptulose 7-phosphate + D-Glyceraldehyde 3-phosphate <=> D-Erythrose 4-phosphate + D-Fructose 6-phosphate (R08575, EC 2.2.1.2). Catalysed by transaldolase: fsa (QWY21_15655).
D-Fructose 6-phosphate <=> D-Fructose 1,6-bisphosphate. D-Fructose 1,6-bisphosphate + H2O <=> D-Fructose 6-phosphate + Orthophosphate (R00762, EC 3.1.3.11). Catalysed by fructose-1,6-bisphosphatase II: glpX (QWY21_15645); fructose-1,6-bisphosphatase III: QWY21_09725.
2-Oxoadipate <=> Glutaryl-CoA. 2-Oxoadipate + CoA + NAD+ <=> Glutaryl-CoA + CO2 + NADH + H+ (R01933, EC 1.2.1.-). Catalysed by dihydrolipoyl dehydrogenase: lpdA; 2-oxoglutarate dehydrogenase E2 component (dihydrolipoamide succinyltransferase): odhB.
Indole <=> L-Tryptophan. L-Serine + Indole <=> L-Tryptophan + H2O (R00674, EC 4.2.1.20). Catalysed by tryptophan synthase alpha chain: trpA; tryptophan synthase beta chain: trpB.
S-Adenosyl-L-methionine <=> S-Adenosylmethioninamine. S-Adenosyl-L-methionine + H+ <=> S-Adenosylmethioninamine + CO2 (R00178, EC 4.1.1.50). Catalysed by S-adenosylmethionine decarboxylase: speD (QWY21_07480).
2,3,4,5-Tetrahydrodipicolinate <=> N-Acetyl-L-2-amino-6-oxopimelate. 2,3,4,5-Tetrahydrodipicolinate + Acetyl-CoA + H2O <=> N-Acetyl-L-2-amino-6-oxopimelate + CoA (R04364, EC 2.3.1.89). Catalysed by tetrahydrodipicolinate N-acetyltransferase: dapD (QWY21_13485).
L-Arginine <=> Urea + L-Ornithine. L-Arginine + H2O <=> L-Ornithine + Urea (R00551, EC 3.5.3.1). Catalysed by arginase: rocF (QWY21_00945), QWY21_06290.
L-Arginine <=> Agmatine. L-Arginine <=> Agmatine + CO2 (R00566, EC 4.1.1.19). Catalysed by arginine decarboxylase: QWY21_13340.
Agmatine <=> Putrescine. Agmatine + H2O <=> Putrescine + Urea (R01157, EC 3.5.3.11). Catalysed by agmatinase: speB (QWY21_15805).
Propanoyl-CoA <=> (S)-Methylmalonyl-CoA. ATP + Propanoyl-CoA + HCO3- <=> ADP + Orthophosphate + (S)-Methylmalonyl-CoA (R01859, EC 6.4.1.3). Catalysed by propionyl-CoA carboxylase beta subunit: QWY21_08745.
Prephenate <=> 3-(4-Hydroxyphenyl)pyruvate. Prephenate + NAD+ <=> 3-(4-Hydroxyphenyl)pyruvate + CO2 + NADH + H+ (R01728, EC 1.3.1.12). Catalysed by prephenate dehydrogenase: QWY21_11875.
Isocitrate <=> Oxalosuccinate. Isocitrate + NADP+ <=> Oxalosuccinate + NADPH + H+ (R01899, EC 1.1.1.42). Catalysed by isocitrate dehydrogenase: icd (QWY21_07430).
Oxalosuccinate <=> 2-Oxoglutarate. Oxalosuccinate <=> 2-Oxoglutarate + CO2 (R00268, EC 1.1.1.42). Catalysed by isocitrate dehydrogenase: icd.
(S)-Malate <=> Oxaloacetate. (S)-Malate + Quinone <=> Oxaloacetate + Hydroquinone (R00361, EC 1.1.5.4). Catalysed by malate dehydrogenase (quinone): QWY21_19240.
(S)-Malate <=> Fumarate. (S)-Malate <=> Fumarate + H2O (R01082, EC 4.2.1.2). Catalysed by fumarate hydratase, class II: fumC (QWY21_02160).
D-Glucose 1-phosphate <=> alpha-D-Glucose 6-phosphate (R00959, EC 5.4.2.2). Catalysed by phosphoglucomutase: QWY21_05755.
alpha-D-Glucose 6-phosphate <=> beta-D-Glucose 6-phosphate (R02739, EC 5.3.1.9). Catalysed by glucose-6-phosphate isomerase: QWY21_14065.
beta-D-Glucose 6-phosphate <=> D-Glucono-1,5-lactone 6-phosphate. beta-D-Glucose 6-phosphate + NADP+ <=> D-Glucono-1,5-lactone 6-phosphate + NADPH + H+ (R02736, EC 1.1.1.363, 1.1.1.49). Catalysed by glucose-6-phosphate 1-dehydrogenase: zwf (QWY21_16555).
6-Phospho-D-gluconate <=> D-Ribulose 5-phosphate. 6-Phospho-D-gluconate + NADP+ <=> D-Ribulose 5-phosphate + CO2 + NADPH + H+ (R01528, EC 1.1.1.44). Catalysed by 6-phosphogluconate dehydrogenase: gndA (QWY21_16550).
6-Phospho-D-gluconate <=> D-Ribulose 5-phosphate. 6-Phospho-D-gluconate + NAD+ <=> D-Ribulose 5-phosphate + CO2 + NADH + H+ (R10221, EC 1.1.1.343). Catalysed by 6-phosphogluconate dehydrogenase: gndA.
beta-D-Glucose 6-phosphate <=> D-Glucono-1,5-lactone 6-phosphate. beta-D-Glucose 6-phosphate + NAD+ <=> D-Glucono-1,5-lactone 6-phosphate + NADH + H+ (R10907, EC 1.1.1.363). Catalysed by glucose-6-phosphate 1-dehydrogenase: zwf.
alpha-D-Glucose 6-phosphate <=> beta-D-Fructose 6-phosphate (R02740, EC 5.3.1.9). Catalysed by glucose-6-phosphate isomerase: QWY21_14065.
alpha-D-Glucose 6-phosphate <=> D-Fructose 6-phosphate (R13199, EC 5.3.1.9). Catalysed by glucose-6-phosphate isomerase: QWY21_14065.
D-Glucose 1-phosphate <=> D-Glucose 6-phosphate (R08639, EC 5.4.2.2). Catalysed by phosphoglucomutase: QWY21_05755.
D-Glucose 6-phosphate <=> D-Glucose. ATP + D-Glucose <=> ADP + D-Glucose 6-phosphate (R00299, EC 2.7.1.2). Catalysed by glucokinase: QWY21_04950.
D-Glucono-1,5-lactone <=> D-Gluconic acid. D-Glucono-1,5-lactone + H2O <=> D-Gluconic acid (R01519, EC 3.1.1.17). Catalysed by gluconolactonase: QWY21_11035.
D-Gluconic acid <=> 6-Phospho-D-gluconate. ATP + D-Gluconic acid <=> ADP + 6-Phospho-D-gluconate (R01737, EC 2.7.1.12). Catalysed by gluconokinase: gntK (QWY21_17705).
D-Glucose 6-phosphate <=> D-Fructose 6-phosphate (R00771, EC 5.3.1.9). Catalysed by glucose-6-phosphate isomerase: QWY21_14065.
1D-myo-Inositol 3-phosphate <=> myo-Inositol. 1D-myo-Inositol 3-phosphate + H2O <=> myo-Inositol + Orthophosphate (R01187, EC 3.1.3.25). Catalysed by myo-inositol-1(or 4)-monophosphatase: QWY21_13315.
Starch <=> D-Glucose 1-phosphate. Starch + Orthophosphate <=> Amylose + D-Glucose 1-phosphate (R02111, EC 2.4.1.1). Catalysed by glycogen phosphorylase: glgP (QWY21_01690).
alpha,alpha-Trehalose <=> D-Glucose. alpha,alpha-Trehalose + Orthophosphate <=> D-Glucose + beta-D-Glucose 1-phosphate (R02727, EC 2.4.1.64). Catalysed by alpha,alpha-trehalose phosphorylase: QWY21_04685.
L-Homoserine <=> O-Succinyl-L-homoserine. Succinyl-CoA + L-Homoserine <=> CoA + O-Succinyl-L-homoserine (R01777, EC 2.3.1.46). Catalysed by homoserine O-acetyltransferase/O-succinyltransferase: QWY21_16225.
O-Succinyl-L-homoserine <=> Succinate + L-Cystathionine. O-Succinyl-L-homoserine + L-Cysteine <=> L-Cystathionine + Succinate (R03260, EC 2.5.1.48). Catalysed by cystathionine gamma-synthase: QWY21_13940.
Succinate <=> Succinyl-CoA. ATP + Succinate + CoA <=> ADP + Orthophosphate + Succinyl-CoA (R00405, EC 6.2.1.5). Catalysed by succinyl-CoA synthetase alpha subunit: sucD (QWY21_12715); succinyl-CoA synthetase beta subunit: sucC (QWY21_12720).
Succinate <=> Fumarate. Quinone + Succinate <=> Hydroquinone + Fumarate (R02164, EC 1.3.5.1). Catalysed by succinate dehydrogenase flavoprotein subunit: sdhA (QWY21_07670); succinate dehydrogenase iron-sulfur subunit: sdhB (QWY21_07675).
Succinate <=> Succinyl-CoA. Succinyl-CoA + Acetate <=> Acetyl-CoA + Succinate (R10343, EC 2.8.3.18). Catalysed by succinyl-CoA:acetate CoA-transferase: QWY21_17125, QWY21_17135.
L-Threonine <=> Glycine. L-Threonine <=> Glycine + Acetaldehyde (R00751, EC 4.1.2.48). Catalysed by threonine aldolase: QWY21_01575.
L-Threonine <=> 2-Oxobutanoate. L-Threonine <=> 2-Oxobutanoate + Ammonia (R00996, EC 4.3.1.19). Catalysed by threonine dehydratase: QWY21_00665.
Penicillin <=> 6-Aminopenicillanate. Penicillin + H2O <=> Carboxylate + 6-Aminopenicillanate (R02170, EC 3.5.1.11). Catalysed by penicillin G amidase: QWY21_02520.
Fe-coproporphyrin III <=> Coproporphyrin III. Fe-coproporphyrin III + 2 H+ <=> Coproporphyrin III + Fe2+ (R11329, EC 4.99.1.9). Catalysed by protoporphyrin/coproporphyrin ferrochelatase: hemH.
Aminofructose 6-phosphate <=> Iminoerythrose 4-phosphate. Aminofructose 6-phosphate + D-Ribose 5-phosphate <=> Iminoerythrose 4-phosphate + Sedoheptulose 7-phosphate (R06590, EC 2.2.1.1). Catalysed by transketolase: tkt.
4,4'-Diaponeurosporene <=> 4,4'-Diaponeurosporenic acid. 4,4'-Diaponeurosporene + 3 Reduced acceptor + 3 Oxygen <=> 4,4'-Diaponeurosporenic acid + 3 Acceptor + 4 H2O (R07654). Catalysed by diapolycopene oxygenase: crtI (QWY21_03955), QWY21_06305.
4,4'-Diapolycopene <=> 4,4'-Diapolycopenedial. 4,4'-Diapolycopene + 4 Reduced acceptor + 4 Oxygen <=> 4,4'-Diapolycopenedial + 4 Acceptor + 6 H2O (R09671, EC 1.14.99.44). Catalysed by diapolycopene oxygenase: crtI, QWY21_06305.
AMP <=> ADP. ATP + AMP <=> 2 ADP (R00127, EC 2.7.4.3). Catalysed by adenylate kinase: QWY21_00785.
IMP <=> 1-(5'-Phosphoribosyl)-5-formamido-4-imidazolecarboxamide. IMP + H2O <=> 1-(5'-Phosphoribosyl)-5-formamido-4-imidazolecarboxamide (R01127, EC 3.5.4.10). Catalysed by phosphoribosylaminoimidazolecarboxamide formyltransferase / IMP cyclohydrolase: purH (QWY21_05170).
IMP <=> Xanthosine 5'-phosphate. IMP + NAD+ + H2O <=> Xanthosine 5'-phosphate + NADH + H+ (R01130, EC 1.1.1.205). Catalysed by IMP dehydrogenase: guaB (QWY21_00060).
Xanthosine 5'-phosphate <=> Xanthine. Xanthosine 5'-phosphate + Diphosphate <=> Xanthine + 5-Phospho-alpha-D-ribose 1-diphosphate (R02142, EC 2.4.2.22, 2.4.2.8). Catalysed by hypoxanthine phosphoribosyltransferase: hpt (QWY21_00350); xanthine phosphoribosyltransferase: QWY21_01630.
Xanthosine 5'-phosphate <=> Xanthosine. Xanthosine 5'-phosphate + H2O <=> Xanthosine + Orthophosphate (R02719, EC 3.1.3.5). Catalysed by 5'-nucleotidase: QWY21_06620.
Xanthosine <=> Xanthine. Xanthosine + Orthophosphate <=> Xanthine + alpha-D-Ribose 1-phosphate (R02297, EC 2.4.2.1). Catalysed by purine-nucleoside phosphorylase: deoD (QWY21_09120), deoD (QWY21_11480).
L-Asparagine <=> L-Aspartate. L-Asparagine + H2O <=> L-Aspartate + Ammonia (R00485, EC 3.5.1.1). Catalysed by L-asparaginase: QWY21_11975.
(S)-Lactate <=> Pyruvate. (S)-Lactate + NAD+ <=> Pyruvate + NADH + H+ (R00703, EC 1.1.1.27). Catalysed by L-lactate dehydrogenase: QWY21_10655.
Ethanol <=> Acetaldehyde. Ethanol + NAD+ <=> Acetaldehyde + NADH + H+ (R00754, EC 1.1.1.1). Catalysed by S-(hydroxymethyl)glutathione dehydrogenase / alcohol dehydrogenase: QWY21_16085, QWY21_17450.
5-Phosphoribosylamine <=> 5-Phospho-alpha-D-ribose 1-diphosphate. 5-Phosphoribosylamine + Diphosphate + L-Glutamate <=> L-Glutamine + 5-Phospho-alpha-D-ribose 1-diphosphate + H2O (R01072, EC 2.4.2.14). Catalysed by amidophosphoribosyltransferase: purF (QWY21_05155).
L-Leucine <=> 4-Methyl-2-oxopentanoate. L-Leucine + H2O + NAD+ <=> 4-Methyl-2-oxopentanoate + Ammonia + NADH + H+ (R01088, EC 1.4.1.9). Catalysed by leucine dehydrogenase: QWY21_08680.
L-Leucine <=> 4-Methyl-2-oxopentanoate. L-Leucine + 2-Oxoglutarate <=> 4-Methyl-2-oxopentanoate + L-Glutamate (R01090, EC 2.6.1.42). Catalysed by branched-chain amino acid aminotransferase: ilvE, QWY21_18905.
Butanoyl-CoA <=> Crotonoyl-CoA. Butanoyl-CoA + FAD <=> FADH2 + Crotonoyl-CoA (R01175, EC 1.3.8.1, 1.3.8.7). Catalysed by butyryl-CoA dehydrogenase: QWY21_15700; acyl-CoA dehydrogenase: QWY21_02425, QWY21_05775.
alpha-D-Glucose <=> beta-D-Glucose (R01602, EC 5.1.3.3). Catalysed by aldose 1-epimerase: QWY21_18990.
beta-D-Glucose <=> beta-D-Glucose 6-phosphate. ATP + beta-D-Glucose <=> ADP + beta-D-Glucose 6-phosphate (R01600, EC 2.7.1.2). Catalysed by glucokinase: QWY21_04950.
Apo-[acyl-carrier protein] <=> Acyl-carrier protein. CoA + Apo-[acyl-carrier protein] <=> Adenosine 3',5'-bisphosphate + Acyl-carrier protein (R01625, EC 2.7.8.7). Catalysed by holo-[acyl-carrier protein] synthase: acpS (QWY21_02755).
alpha-D-Glucose <=> alpha-D-Glucose 6-phosphate. ATP + alpha-D-Glucose <=> ADP + alpha-D-Glucose 6-phosphate (R01786, EC 2.7.1.2). Catalysed by glucokinase: QWY21_04950.
(S)-2,3,4,5-Tetrahydropyridine-2-carboxylate <=> L-2-Aminoadipate 6-semialdehyde. (S)-2,3,4,5-Tetrahydropyridine-2-carboxylate + H2O <=> L-2-Aminoadipate 6-semialdehyde (R02317, EC 1.4.1.18). Catalysed by lysine 6-dehydrogenase: QWY21_16110.
Prunasin <=> Mandelonitrile. Prunasin + H2O <=> Mandelonitrile + D-Glucose (R02558, EC 3.2.1.21). Catalysed by beta-glucosidase: QWY21_03420.
N6-Acetyl-LL-2,6-diaminoheptanedioate <=> LL-2,6-Diaminoheptanedioate. N6-Acetyl-LL-2,6-diaminoheptanedioate + H2O <=> Acetate + LL-2,6-Diaminoheptanedioate (R02733, EC 3.5.1.47). Catalysed by N-acetyldiaminopimelate deacetylase: QWY21_13480.
Prunasin <=> Amygdalin. Prunasin + D-Glucose <=> Amygdalin + H2O (R02985, EC 3.2.1.21). Catalysed by beta-glucosidase: QWY21_03420.
(S)-3-Hydroxybutanoyl-CoA <=> Crotonoyl-CoA. (S)-3-Hydroxybutanoyl-CoA <=> Crotonoyl-CoA + H2O (R03026, EC 4.2.1.150). Catalysed by short-chain-enoyl-CoA hydratase: QWY21_06025.
(S)-2-Methylbutanoyl-CoA <=> 2-Methylbut-2-enoyl-CoA. (S)-2-Methylbutanoyl-CoA + Acceptor <=> 2-Methylbut-2-enoyl-CoA + Reduced acceptor (R03172, EC 1.3.8.1, 1.3.8.7). Catalysed by butyryl-CoA dehydrogenase: QWY21_15700; acyl-CoA dehydrogenase: QWY21_02425, QWY21_05775.
Links (S)-2-Methylbutanoyl-CoA and CoA. (S)-2-Methylbutanoyl-CoA + Enzyme N6-(dihydrolipoyl)lysine <=> CoA + [Dihydrolipoyllysine-residue (2-methylpropanoyl)transferase] S-(2-methylbutanoyl)dihydrolipoyllysine (R03174, EC 2.3.1.168). Catalysed by 2-oxoisovalerate dehydrogenase E2 component (dihydrolipoyl transacylase): QWY21_08705.
5-Phosphoribosylamine <=> 5'-Phosphoribosylglycinamide. ATP + 5-Phosphoribosylamine + Glycine <=> ADP + Orthophosphate + 5'-Phosphoribosylglycinamide (R04144, EC 6.3.4.13). Catalysed by phosphoribosylamine---glycine ligase: purD (QWY21_05175).
5'-Phosphoribosylglycinamide <=> 5'-Phosphoribosyl-N-formylglycinamide. 10-Formyltetrahydrofolate + 5'-Phosphoribosylglycinamide <=> Tetrahydrofolate + 5'-Phosphoribosyl-N-formylglycinamide (R04325, EC 2.1.2.2). Catalysed by phosphoribosylglycinamide formyltransferase 1: purN (QWY21_05165).
5'-Phosphoribosyl-N-formylglycinamide <=> 2-(Formamido)-N1-(5'-phosphoribosyl)acetamidine. ATP + 5'-Phosphoribosyl-N-formylglycinamide + L-Glutamine + H2O <=> ADP + Orthophosphate + 2-(Formamido)-N1-(5'-phosphoribosyl)acetamidine + L-Glutamate (R04463, EC 6.3.5.3). Catalysed by phosphoribosylformylglycinamidine synthase subunit PurS: purS (QWY21_05140); phosphoribosylformylglycinamidine synthase subunit PurQ / glutaminase: purQ; phosphoribosylformylglycinamidine synthase subunit PurL: purL (QWY21_05150).
2-(Formamido)-N1-(5'-phosphoribosyl)acetamidine <=> Aminoimidazole ribotide. ATP + 2-(Formamido)-N1-(5'-phosphoribosyl)acetamidine <=> ADP + Orthophosphate + Aminoimidazole ribotide (R04208, EC 6.3.3.1). Catalysed by phosphoribosylformylglycinamidine cyclo-ligase: purM (QWY21_05160).
Aminoimidazole ribotide <=> 5-Carboxyamino-1-(5-phospho-D-ribosyl)imidazole. ATP + Aminoimidazole ribotide + HCO3- <=> ADP + Orthophosphate + 5-Carboxyamino-1-(5-phospho-D-ribosyl)imidazole (R07404, EC 6.3.4.18). Catalysed by 5-(carboxyamino)imidazole ribonucleotide synthase: purK (QWY21_05125).
5-Carboxyamino-1-(5-phospho-D-ribosyl)imidazole <=> 1-(5-Phospho-D-ribosyl)-5-amino-4-imidazolecarboxylate (R07405, EC 5.4.99.18). Catalysed by 5-(carboxyamino)imidazole ribonucleotide mutase: purE (QWY21_05120).
1-(5-Phospho-D-ribosyl)-5-amino-4-imidazolecarboxylate <=> 1-(5'-Phosphoribosyl)-5-amino-4-(N-succinocarboxamide)-imidazole. ATP + 1-(5-Phospho-D-ribosyl)-5-amino-4-imidazolecarboxylate + L-Aspartate <=> ADP + Orthophosphate + 1-(5'-Phosphoribosyl)-5-amino-4-(N-succinocarboxamide)-imidazole (R04591, EC 6.3.2.6). Catalysed by phosphoribosylaminoimidazole-succinocarboxamide synthase: QWY21_05135.
1-(5'-Phosphoribosyl)-5-amino-4-(N-succinocarboxamide)-imidazole <=> 1-(5'-Phosphoribosyl)-5-amino-4-imidazolecarboxamide. 1-(5'-Phosphoribosyl)-5-amino-4-(N-succinocarboxamide)-imidazole <=> Fumarate + 1-(5'-Phosphoribosyl)-5-amino-4-imidazolecarboxamide (R04559, EC 4.3.2.2). Catalysed by adenylosuccinate lyase: purB (QWY21_05130).
1-(5'-Phosphoribosyl)-5-amino-4-imidazolecarboxamide <=> 1-(5'-Phosphoribosyl)-5-formamido-4-imidazolecarboxamide. 10-Formyltetrahydrofolate + 1-(5'-Phosphoribosyl)-5-amino-4-imidazolecarboxamide <=> Tetrahydrofolate + 1-(5'-Phosphoribosyl)-5-formamido-4-imidazolecarboxamide (R04560, EC 2.1.2.3). Catalysed by phosphoribosylaminoimidazolecarboxamide formyltransferase / IMP cyclohydrolase: purH.
N6-Acetyl-LL-2,6-diaminoheptanedioate <=> N-Acetyl-L-2-amino-6-oxopimelate. N6-Acetyl-LL-2,6-diaminoheptanedioate + 2-Oxoglutarate <=> N-Acetyl-L-2-amino-6-oxopimelate + L-Glutamate (R04467, EC 2.6.1.-). Catalysed by aminotransferase: QWY21_15395.
2-Octaprenyl-6-methoxy-1,4-benzoquinone <=> 2-Octaprenyl-3-methyl-6-methoxy-1,4-benzoquinone. 2-Octaprenyl-6-methoxy-1,4-benzoquinone + S-Adenosyl-L-methionine <=> 2-Octaprenyl-3-methyl-6-methoxy-1,4-benzoquinone + S-Adenosyl-L-homocysteine (R04990). Catalysed by demethylmenaquinone methyltransferase / 2-methoxy-6-polyprenyl-1,4-benzoquinol methylase: QWY21_11905.
Links Sinigrin and Sinigrin-6-phosphate. Sinigrin + Protein N(pi)-phospho-L-histidine <=> Sinigrin-6-phosphate + Protein histidine (R13791, EC 2.7.1.-). Catalysed by beta-glucoside PTS system EIICBA component: QWY21_03040.
UDP-glucose <=> D-Glucose 1-phosphate. UTP + D-Glucose 1-phosphate <=> Diphosphate + UDP-glucose (R00289, EC 2.7.7.9). Catalysed by UTP--glucose-1-phosphate uridylyltransferase: galU (QWY21_14450).
D-Fructose <=> D-Fructose 6-phosphate. ATP + D-Fructose <=> ADP + D-Fructose 6-phosphate (R00760, EC 2.7.1.4). Catalysed by fructokinase: QWY21_11020, QWY21_16825.
Sucrose 6'-phosphate <=> Sucrose. Sucrose 6'-phosphate + H2O <=> Sucrose + Orthophosphate (R00805, EC 3.1.3.24). Catalysed by sucrose-6-phosphatase: QWY21_02650.
Sucrose <=> D-Fructose. Sucrose + H2O <=> D-Fructose + D-Glucose (R00801, EC 3.2.1.20, 3.2.1.26). Catalysed by alpha-glucosidase: QWY21_03565, QWY21_03570; beta-fructofuranosidase: QWY21_11025.
(S)-3-Methyl-2-oxopentanoic acid + Enzyme N6-(lipoyl)lysine <=> [Dihydrolipoyllysine-residue (2-methylpropanoyl)transferase] S-(2-methylbutanoyl)dihydrolipoyllysine + CO2 (R04225, EC 1.2.4.4). Catalysed by 2-oxoisovalerate dehydrogenase E1 component subunit alpha: QWY21_08695; 2-oxoisovalerate dehydrogenase E1 component subunit beta: QWY21_08700.
Enzyme N6-(dihydrolipoyl)lysine + NAD+ <=> Enzyme N6-(lipoyl)lysine + NADH + H+ (R07618, EC 1.8.1.4). Catalysed by dihydrolipoyl dehydrogenase: lpdA.
Sinigrin-6-phosphate + H2O <=> Allyl isothiocyanate + Sulfate + D-Glucose 6-phosphate (R13792, EC 3.2.1.86). Catalysed by 6-phospho-beta-glucosidase: bglA (QWY21_03045).

[Other genes on the map]
QWY21_16560: nitric oxide synthase oxygenase [K00491; EC 1.14.14.47]
plsX (QWY21_12805): (GenBank) phosphate acyltransferase PlsX [K03621; EC 2.3.1.274]

[Modules complete in this genome]
Valine/isoleucine biosynthesis, pyruvate => valine / 2-oxobutanoate => isoleucine (M00019)
Cysteine biosynthesis, serine => cysteine (M00021)
Shikimate pathway, phosphoenolpyruvate + erythrose-4P => chorismate (M00022)
Riboflavin biosynthesis, plants and bacteria, GTP => riboflavin/FMN/FAD (M00125)
C10-C20 isoprenoid biosynthesis, bacteria (M00364)
Histidine biosynthesis, PRPP => histidine (M00026)
Menaquinone biosynthesis, chorismate (+ polyprenyl-PP) => menaquinol (M00116)
Pantothenate biosynthesis, valine/L-aspartate => pantothenate (M00119)
Threonine biosynthesis, aspartate => homoserine => threonine (M00018)
C5 isoprenoid biosynthesis, non-mevalonate pathway (M00096)
Leucine biosynthesis, 2-oxoisovalerate => 2-oxoisocaproate (M00432)
